Phenylalanine, tyrosine and tryptophan biosynthesis in Streptococcus pyogenes M1 GAS
Subsystem of 160490.10 (emmamglass/PATHGENN), a genome-scale metabolic model of Streptococcus pyogenes M1 GAS. It holds 14 reactions and 18 genes.
The model file names no subsystems; reactions are grouped by the subsystem or pathway that their identifiers have in BiGG, VMH, KEGG or MetaCyc, so a group may be only a fragment of its pathway.
The model names genes by KEGG entries, such as mdv:C5Q96_00430. These are probably homologs, not this organism's own genes.

1. L-arogenate:2-oxoglutarate aminotransferase (rxn37694_c), EC 2.6.1.57, 2.6.1.78
   Pretyrosine + Oxaloacetate <=> Prephenate + L-Aspartate  (cytosol)
   Genes: mdv:C5Q96_00430

2. Prephenate Dehydratase (rxn33346_c), EC 4.2.1.51, 4.2.1.91
   H+ + Prephenate => H2O + CO2 + Phenylpyruvate  (cytosol)
   Genes: ipo:Ilyop_1568 or vow:A9237_17550 or amim:MIM_c06300 or pge:LG71_10090 or mpri:MP3633_1170

3. Shikimate 5-Dehydrogenase (rxn27110_c), EC 1.1.1.25, 1.1.1.282
   Shikimate + NADP <=> 3-Dehydroshikimate + NADPH + H+  (cytosol)
   Genes: spy:SPy_1584 or spz:M5005_Spy0441

4. 3-DEHYDROQUINATE-DEHYDRATASE-RXN (rxn30580_c), EC 4.2.1.10
   5-Dehydroquinate <=> H2O + 3-Dehydroshikimate  (cytosol)
   Genes: spy:SPy_0809

5. L-Arogenate hydro-lyase (decarboxylating) (rxn19253_c), EC 4.2.1.51, 4.2.1.91
   H+ + Pretyrosine => H2O + CO2 + L-Phenylalanine  (cytosol)
   Genes: ipo:Ilyop_1568 or vow:A9237_17550 or amim:MIM_c06300 or pge:LG71_10090 or mpri:MP3633_1170

6. ATP:shikimate 3-phosphotransferase (rxn38710_c), EC 2.7.1.71
   ATP + Shikimate <=> 3-phosphoshikimate + ADP + H+  (cytosol)
   Genes: spy:SPy_1351

7. 3-Phosphoshikimate 1-Carboxyvinyltransferase (rxn33166_c), EC 2.5.1.19
   Phosphoenolpyruvate + 3-phosphoshikimate => Phosphate + 5-O--1-Carboxyvinyl-3-phosphoshikimate  (cytosol)
   Genes: spy:SPy_1352

8. Chorismate Synthase (rxn32460_c), EC 4.2.3.5
   5-O--1-Carboxyvinyl-3-phosphoshikimate => Phosphate + Chorismate  (cytosol)
   Genes: spy:SPy_0810

9. Chorismate Mutase (rxn33299_c), EC 5.4.99.5
   Chorismate => Prephenate  (cytosol)
   Genes: spy:SPy_0722

10. ANS (rxn38043_c), EC 4.1.3.27
   L-Glutamine + Chorismate => Pyruvate + L-Glutamate + H+ + Anthranilate  (cytosol)
   Genes: sen:SACE_5354 or spy:SPy_1991

11. ANPRT (rxn38274_c), EC 2.4.2.18
   Anthranilate + PRPP => N-5-phosphoribosyl-anthranilate + PPi + H+  (cytosol)
   Genes: daa:AKL17_1428

12. Chorismate Pyruvate-Lyase (Amino-Accepting; Anthranilate-Forming) (rxn32242_c), EC 4.1.3.27
   NH3 + Chorismate => H2O + Pyruvate + H+ + Anthranilate  (cytosol)
   Genes: sen:SACE_5354 or spy:SPy_1991

13. Dahpsyn-Rxn.N (rxn38069_c), EC 2.5.1.54, 4.1.2.15
   H2O + Phosphoenolpyruvate + D-Erythrose4-phosphate => Phosphate + DAHP  (cytosol)
   Genes: spy:SPy_1576

14. 3-Dehydroquinate-Synthase-Rxn.D (rxn32559_c), EC 4.2.3.4
   DAHP => 5-Dehydroquinate + Phosphate  (cytosol)
   Genes: spy:SPy_1577

Genes: spy:SPy_1577, mdv:C5Q96_00430, spy:SPy_1584, spz:M5005_Spy0441, daa:AKL17_1428, ipo:Ilyop_1568, vow:A9237_17550, amim:MIM_c06300, pge:LG71_10090, mpri:MP3633_1170, spy:SPy_0722, spy:SPy_1351, spy:SPy_0809, sen:SACE_5354, spy:SPy_1991, spy:SPy_0810, spy:SPy_1352, spy:SPy_1576